De Novo Purine Biosynthesis in Aromatoleum aromaticum EbN1
Subsystem of Azoarcus sp. EbN1 SEED model (ModelSEED/ProjectNotebooks), a genome-scale metabolic model of Aromatoleum aromaticum EbN1. It holds 11 reactions and 12 genes.

reaction | equation | compartment | EC | gene rule | PMID
IMP 1,2-hydrolase (decyclizing) | H2O + IMP <-> FAICAR | cytosol | 3.5.4.10 | peg.1726 | -
10-Formyltetrahydrofolate:5'-phosphoribosyl-5-amino-4- | 10-Formyltetrahydrofolate + AICAR <-> Tetrahydrofolate + FAICAR | cytosol | 2.1.2.3 | peg.1726 | -
10-Formyltetrahydrofolate:5'-phosphoribosylglycinamide | 10-Formyltetrahydrofolate + GAR <-> H+ + Tetrahydrofolate + N-Formyl-GAR | cytosol | 2.1.2.2 | peg.993 | -
5'-Phosphoribosylformylglycinamide:L-glutamine amido-ligase | H2O + ATP + L-Glutamine + N-Formyl-GAR -> ADP + Phosphate + L-Glutamate + H+ + 5'-Phosphoribosylformylglycinamidine | cytosol | 6.3.5.3 | peg.3514 | -
2-(Formamido)-N1-(5-phosphoribosyl)acetamidine cyclo-ligase | ATP + 5'-Phosphoribosylformylglycinamidine <-> ADP + Phosphate + H+ + AIR | cytosol | 6.3.3.1 | peg.4045 | -
1-(5-Phosphoribosyl)-5-amino-4-carboxyimidazole:L-aspartate ligase | ATP + L-Aspartate + 5'-Phosphoribosyl-4-carboxy-5-aminoimidazole -> ADP + Phosphate + 2 H+ + SAICAR | cytosol | 6.3.2.6 | peg.1711 | -
1-(5'-Phosphoribosyl)-5-amino-4-(N-succinocarboxamide)-imidazole | SAICAR <-> Fumarate + AICAR | cytosol | 4.3.2.2 | peg.2375 | -
ATP:D-ribose-5-phosphate pyrophosphotransferase | ATP + ribose-5-phosphate <-> AMP + PRPP | cytosol | 2.7.6.1 | (peg.1498) or (peg.2255) | -
5-Phosphoribosylamine:pyrophosphate phosphoribosyltransferase | H2O + L-Glutamine + PRPP -> PPi + L-Glutamate + 5-Phosphoribosylamine | cytosol | 2.4.2.14 | peg.2602 | -
5-Phospho-D-ribosylamine:glycine ligase (ADP-forming) | ATP + Glycine + 5-Phosphoribosylamine -> ADP + Phosphate + H+ + GAR | cytosol | 6.3.4.13 | peg.1727 | -
1-(5-Phospho-D-ribosyl)-5-amino-4-imidazolecarboxylate carboxy-lyase | H+ + 5'-Phosphoribosyl-4-carboxy-5-aminoimidazole -> CO2 + AIR | cytosol | 4.1.1.21 | (peg.144) or (peg.145) | -

Genes: peg.3514, peg.993, peg.4045, peg.1726, peg.1727, peg.2602, peg.2375, peg.1711, peg.1498, peg.2255, peg.144, peg.145